Glyoxylate and dicarboxylate metabolism in an organism or community that the file does not name
Subsystem of M6_S346.asm1 (Gibbons-Lab/2023_cdiff_venturelli), a genome-scale metabolic model of an organism or community that the file does not name. It holds 5 reactions and 5 genes.
The model file names no subsystems; reactions are grouped by the subsystem or pathway that their identifiers have in BiGG, VMH, KEGG or MetaCyc, so a group may be only a fragment of its pathway.

reaction | equation | compartment | EC | gene rule | PMID
Glycolate oxidase | Glycolate + O2 → Glyoxylate + Hydrogen peroxide | cytosol | 1.1.3.15 | M6_S346_k141_97_339 | -
Glyoxylate dehydrogenase | Glyoxylate + H2O + O2 → Hydrogen peroxide + H+ + Oxalate | cytosol | 1.2.3.5 | - | -
Serine-glyoxilate aminotransferase | Glyoxylate + L-Serine ⇌ Glycine + Hydroxypyruvate | cytosol | 2.6.1.45 | M6_S346_k141_82_40 | -
(3R)-3-Hydroxybutanoyl-CoA hydro-lyase | (R)-3-Hydroxybutyryl-CoA ⇌ Crotonoyl-CoA + H2O | cytosol | 4.2.1.55 | M6_S346_k141_51_16 or M6_S346_k141_97_432 | -
Tartronate semialdehyde reductase (NADP) | 2-Hydroxy-3-oxopropanoate + H+ + NADPH → (R)-Glycerate + NADP+ | cytosol | - | M6_S346_k141_78_34 | -